One subsystem of SRR9220396.asm1 (Gibbons-Lab/2021_microbiome_course_data), a genome-scale metabolic model of an organism or community that the file does not name: 4 reactions and 3 genes.
The model file names no subsystems; reactions are grouped by the subsystem or pathway that their identifiers have in BiGG, VMH, KEGG or MetaCyc, so a group may be only a fragment of its pathway.

1. Selenate adenylyltransferase, EC 2.7.7.4
   ATP + H+ + Selenate → Adenylylselenate + Diphosphate  (cytosol)
   Genes: k141_25_109

2. Adenylyl-selenate kinase, EC 2.7.1.25
   Adenylylselenate + ATP → 3'-Phosphoadenylylselenate + ADP + H+  (cytosol)
   Genes: k141_25_109

3. O3-Acetyl-L-serine acetate-lyase (adding hydrogen sulfide), cytosol, EC 2.5.1.47
   O-Acetyl-L-serine + Selenide → Acetate + Selenocysteine  (cytosol)
   Genes: k141_70_17

4. Selenocysteine lyase (nadph)
   NADPH + Selenocysteine → L-Alanine + NADP+ + Selenide  (cytosol)
   Genes: k141_7_3

Subsystem: Selenoamino acid metabolism